One subsystem of CFT073 (PaulineGHG/aucomana), a genome-scale metabolic model of an organism or community that the file does not name: 3 reactions and 7 genes.

reaction | equation | compartment | EC | gene rule | PMID
Glycine dehydrogenase (decarboxylating) | glycine + H+ + a [glycine-cleavage complex H protein] N6-[(R)-lipoyl]-L-lysine <=> a [glycine-cleavage complex H protein] N6-aminomethyldihydrolipoyl-L-lysine + CO2 | cytosol | - | (c3120) or (c3484) or (c3483) or (c3485) | -
Aminomethyltransferase | a [glycine-cleavage complex H protein] N6-aminomethyldihydrolipoyl-L-lysine + a tetrahydrofolate <=> a [glycine-cleavage complex H protein] N6-dihydrolipoyl-L-lysine + a 5,10-methylenetetrahydrofolate + ammonium | cytosol | - | (c3485) or (c3121) or (c3484) or (c3483) | -
Glycine cleavage system H protein | a [glycine-cleavage complex H protein] N6-dihydrolipoyl-L-lysine + NAD+ <=> a [glycine-cleavage complex H protein] N6-[(R)-lipoyl]-L-lysine + NADH + H+ | cytosol | - | (c3483) or (c3485) or (c0145) or (c3484) or (c0140) | -

Subsystem: glycine biosynthesis II